Nucleotide Salvage Pathway in an organism or community that the file does not name
Subsystem of SRR9206474.asm1 (Gibbons-Lab/2021_microbiome_course_data), a genome-scale metabolic model of an organism or community that the file does not name. It holds 120 reactions and 60 genes.
The model file names no subsystems; reactions are grouped by the subsystem or pathway that their identifiers have in BiGG, VMH, KEGG or MetaCyc, so a group may be only a fragment of its pathway.

reaction | equation | compartment | EC | gene rule | PMID
ADK1: Adenylate kinase | AMP + ATP <-> 2 ADP | cytosol | 2.7.4.3 | k141_336_13 | -
ADK3: Adentylate kinase (GTP) | AMP + GTP <-> ADP + GDP | cytosol | 2.7.4.10, 2.7.4.4 | k141_336_13 | -
ADNCYC: Adenylate cyclase | ATP -> CAMP + Diphosphate | cytosol | 4.6.1.1 | - | -
PDE1: 3',5'-cyclic-nucleotide phosphodiesterase | CAMP + H2O -> AMP + H+ | cytosol | 3.1.4.17, 3.1.4.53 | k141_1886_23 | -
ADPRDP: ADPribose diphosphatase | ADPribose + H2O -> AMP + 2 H+ + Alpha-D-Ribose 5-phosphate | cytosol | 3.6.1.13 | k141_1749_137 | -
AMPN: AMP nucleosidase | AMP + H2O -> Adenine + Alpha-D-Ribose 5-phosphate | cytosol | 3.2.2.4 | k141_1885_33 | -
ADPT: Adenine phosphoribosyltransferase | Adenine + 5-Phospho-alpha-D-ribose 1-diphosphate -> AMP + Diphosphate | cytosol | 2.4.2.7, 2.4.2.8 | k141_1100_40 or k141_2152_58 or k141_243_2 or k141_336_12 | -
PUNP1: Purine-nucleoside phosphorylase (Adenosine) | Adenosine + Phosphate <-> Adenine + Alpha-D-Ribose 1-phosphate | cytosol | 2.4.2.1 | k141_1299_12 or k141_636_7 | -
PUNP2: Purine-nucleoside phosphorylase (Deoxyadenosine) | Deoxyadenosine + Phosphate <-> 2-Deoxy-D-ribose 1-phosphate + Adenine | cytosol | 2.4.2.1 | k141_1299_12 or k141_636_7 | -
DURIPP: Deoxyuridine phosphorylase | Deoxyuridine + Phosphate <-> 2-Deoxy-D-ribose 1-phosphate + Uracil | cytosol | 2.4.2.1, 2.4.2.2, 2.4.2.3, 2.4.2.4 | k141_1299_12 or k141_636_7 | -
PUNP4: Purine-nucleoside phosphorylase (Deoxyguanosine) | Deoxyguanosine + Phosphate <-> 2-Deoxy-D-ribose 1-phosphate + Guanine | cytosol | 2.4.2.1, 2.4.2.4 | k141_1299_12 or k141_636_7 | -
PUNP6: Purine-nucleoside phosphorylase (Deoxyinosine) | Deoxyinosine + Phosphate <-> 2-Deoxy-D-ribose 1-phosphate + Hypoxanthine | cytosol | 2.4.2.1, 2.4.2.4 | k141_1299_12 or k141_636_7 | -
TMDPP: Thymidine phosphorylase | Phosphate + Thymidine <-> 2-Deoxy-D-ribose 1-phosphate + Thymine | cytosol | 2.4.2.2, 2.4.2.4 | k141_636_7 | -
HXPRT: Hypoxanthine phosphoribosyltransferase (Hypoxanthine) | Hypoxanthine + 5-Phospho-alpha-D-ribose 1-diphosphate -> IMP + Diphosphate | cytosol | 2.4.2.8 | k141_336_12 | -
NTD11: 5'-nucleotidase (IMP) | H2O + IMP -> Inosine + Phosphate | cytosol | 3.1.3.5, 3.1.3.99 | k141_973_6 | -
PUNP5: Purine-nucleoside phosphorylase (Inosine) | Inosine + Phosphate <-> Hypoxanthine + Alpha-D-Ribose 1-phosphate | cytosol | 2.4.2.1, 2.4.2.15 | k141_1299_12 or k141_636_7 | -
PUNP3: Purine-nucleoside phosphorylase (Guanosine) | Guanosine + Phosphate <-> Guanine + Alpha-D-Ribose 1-phosphate | cytosol | 2.4.2.1, 2.4.2.15 | k141_1299_12 or k141_636_7 | -
GUAD: Guanine deaminase | Guanine + H2O + H+ -> Ammonium + Xanthine | cytosol | 3.5.4.3 | k141_483_10 | -
PUNP7: Purine-nucleoside phosphorylase (Xanthosine) | Phosphate + Xanthosine <-> Alpha-D-Ribose 1-phosphate + Xanthine | cytosol | 2.4.2.-, 2.4.2.1 | k141_636_7 | -
XPPT: Xanthine phosphoribosyltransferase | 5-Phospho-alpha-D-ribose 1-diphosphate + Xanthine -> Diphosphate + Xanthosine 5'-phosphate | cytosol | 2.4.2.22, 2.4.2.8 | k141_2152_58 or k141_336_12 | -
NTD10: 5'-nucleotidase (XMP) | H2O + Xanthosine 5'-phosphate -> Phosphate + Xanthosine | cytosol | 3.1.3.5 | k141_3097_26 or k141_973_6 | -
GUAPRT: Guanine phosphoribosyltransferase | Guanine + 5-Phospho-alpha-D-ribose 1-diphosphate -> GMP + Diphosphate | cytosol | 2.4.2.22, 2.4.2.7, 2.4.2.8 | k141_1100_40 or k141_243_2 or k141_336_12 | -
GK1: Guanylate kinase (GMP:ATP) | ATP + GMP <-> ADP + GDP | cytosol | 2.7.4.8 | k141_636_71 | -
NTD9: 5'-nucleotidase (GMP) | GMP + H2O -> Guanosine + Phosphate | cytosol | 3.1.3.5 | k141_3097_26 or k141_973_6 | -
DURADx: Dihydrouracil dehydrogenase (NAD) | 5,6-dihydrouracil + NAD+ <-> H+ + NADH + Uracil | cytosol | 1.3.1.1 | k141_1614_30 | -
UPPRT: Uracil phosphoribosyltransferase | 5-Phospho-alpha-D-ribose 1-diphosphate + Uracil -> Diphosphate + UMP | cytosol | 2.4.2.9 | k141_229_10 | -
NTD2: 5'-nucleotidase (UMP) | H2O + UMP -> Phosphate + Uridine | cytosol | 3.1.3.5 | k141_3097_26 or k141_973_6 | -
URIK1: Uridine kinase  ATPUridine | ATP + Uridine -> ADP + H+ + UMP | cytosol | 2.7.1.213, 2.7.1.48 | k141_3344_60 or k141_479_45 | -
UMPK: UMP kinase | ATP + UMP <-> ADP + UDP | cytosol | 2.7.4.14, 2.7.4.22, 2.7.4.4 | k141_1614_28 or k141_2277_9 or k141_636_115 or (k141_2277_9 and k141_636_115) | -
URIK2: Uridine kinase (GTP:Uridine) | GTP + Uridine -> GDP + H+ + UMP | cytosol | 2.7.1.48 | k141_3344_60 or k141_479_45 | -
AP4AS: Ap4A synthetase | 2 ATP + H+ -> P1,P4-Bis(5'-adenosyl) tetraphosphate + Diphosphate | cytosol | 2.7.7 | k141_3174_22 or k141_636_178 | -
AP4AH: Ap4A hydrolase | P1,P4-Bis(5'-adenosyl) tetraphosphate + H2O -> 2 ADP + 2 H+ | cytosol | 3.6.1.41 | - | -
ATPHs: ATP amine hydrolysis (spontaneous) | ATP + H2O + H+ -> ITP + Ammonium | cytosol | 3.5.4.17, 3.5.4.18 | none (spontaneous) | -
ADK4: Adentylate kinase (ITP) | AMP + ITP <-> ADP + IDP | cytosol | - | k141_336_13 | -
NTP10: Nucleoside-triphosphatase (ITP) | H2O + ITP -> H+ + IDP + Phosphate | cytosol | 3.6.1.5 | k141_2277_6 | -
NTPP9: Nucleoside triphosphate pyrophosphorylase (itp) | H2O + ITP -> H+ + IMP + Diphosphate | cytosol | 3.6.1.-, 3.6.1.8, 3.6.1.9 | k141_1063_5 or k141_477_3 | -
CSND: Cytosine deaminase | Cytosine + H2O + H+ -> Ammonium + Uracil | cytosol | 3.5.4.1 | k141_2277_17 | -
CYTK1: Cytidylate kinase (CMP) | ATP + CMP <-> ADP + CDP | cytosol | 2.7.4.14, 2.7.4.25 | k141_1614_28 or k141_636_115 | -
NDPK3: Nucleoside-diphosphate kinase (ATP:CDP) | ATP + CDP <-> ADP + CTP | cytosol | 2.7.4.6 | k141_3042_1 or k141_336_13 | -
NTP5: Nucleoside-triphosphatase (CTP) | CTP + H2O -> CDP + H+ + Phosphate | cytosol | 3.6.1.15, 3.6.1.5 | k141_2277_6 | -
PYK4: Pyruvate kinase(4) | CDP + H+ + Phosphoenolpyruvate -> CTP + Pyruvate | cytosol | 2.7.1.40 | k141_1749_94 | -
NTPP4: Nucleoside triphosphate pyrophosphorylase (ctp) | CTP + H2O -> CMP + H+ + Diphosphate | cytosol | 3.6.1.65, 3.6.1.8, 3.6.1.9 | k141_1063_5 | -
RNTR3: Ribonucleoside triphosphate reductase  CTP | CTP + Reduced thioredoxin -> DCTP + H2O + Oxidized thioredoxin | cytosol | 1.17.4.2 | k141_2277_22 or k141_636_61 | -
DCTPD: DCTP deaminase | DCTP + H2O + H+ -> DUTP + Ammonium | cytosol | 3.5.4.13 | k141_1614_7 | -
DUTPDP: DUTP diphosphatase | DUTP + H2O -> DUMP + H+ + Diphosphate | cytosol | 3.6.1.-, 3.6.1.23, 3.6.1.9 | k141_1063_5 or k141_3126_2 or k141_606_171 | -
NTD1: 5'-nucleotidase (dUMP) | DUMP + H2O -> Deoxyuridine + Phosphate | cytosol | 3.1.3.5, 3.1.3.89 | k141_3097_26 | -
DURIK1: Deoxyuridine kinase (ATP:Deoxyuridine) | ATP + Deoxyuridine -> ADP + DUMP + H+ | cytosol | 2.7.1.145, 2.7.1.21 | k141_1637_2 | -
TMDS: Thymidylate synthase | DUMP + 5,10-Methylenetetrahydrofolate -> 7,8-Dihydrofolate + DTMP | cytosol | 2.1.1.45 | k141_636_102 | -
DTMPK: DTMP kinase | ATP + DTMP <-> ADP + DTDP | cytosol | 2.7.4.12, 2.7.4.13, 2.7.4.9 | - | -
NDPK4: Nucleoside-diphosphate kinase (ATP:dTDP) | ATP + DTDP <-> ADP + DTTP | cytosol | 2.7.4.6 | k141_3042_1 or k141_336_13 | -
NTPP7: Nucleoside triphosphate pyrophosphorylase (dttp) | DTTP + H2O -> DTMP + H+ + Diphosphate | cytosol | 3.6.1.19, 3.6.1.9 | k141_1063_5 or k141_2676_25 | -
NTD5: 5'-nucleotidase (dTMP) | DTMP + H2O -> Phosphate + Thymidine | cytosol | 3.1.3.35, 3.1.3.5, 3.1.3.89 | k141_3097_26 or k141_973_6 | -
TMDK1: Thymidine kinase (ATP:thymidine) | ATP + Thymidine -> ADP + DTMP + H+ | cytosol | 2.7.1.145, 2.7.1.21 | k141_1637_2 | -
URIDK2r: Uridylate kinase (dUMP) | ATP + DUMP <-> ADP + DUDP | cytosol | 2.7.4.13, 2.7.4.4, 2.7.4.9 | k141_2277_9 or k141_636_115 | -
NDPK6: Nucleoside-diphosphate kinase (ATP:dUDP) | ATP + DUDP <-> ADP + DUTP | cytosol | 2.7.4.6 | k141_3042_1 or k141_336_13 | -
NDPK7: Nucleoside-diphosphate kinase (ATP:dCDP) | ATP + DCDP <-> ADP + DCTP | cytosol | 2.7.4.6 | k141_3042_1 or k141_336_13 | -
NTPP3: Nucleoside triphosphate pyrophosphorylase (dctp) | DCTP + H2O -> DCMP + H+ + Diphosphate | cytosol | 3.6.1.12, 3.6.1.65, 3.6.1.9 | k141_1063_5 | -
CYTK2: Cytidylate kinase (dCMP) | ATP + DCMP <-> ADP + DCDP | cytosol | 2.7.4.13, 2.7.4.14, 2.7.4.25 | k141_636_115 | -
NTD3: 5'-nucleotidase (dCMP) | DCMP + H2O -> Deoxycytidine + Phosphate | cytosol | 3.1.3.5, 3.1.3.89 | k141_3097_26 or k141_973_6 | -
DCYTD: Deoxycytidine deaminase | Deoxycytidine + H2O + H+ -> Deoxyuridine + Ammonium | cytosol | 3.5.4.5 | k141_1614_7 | -
RNTR3c: Ribonucleoside-triphosphate reductase (CTP) (flavodoxin) | CTP + Flavodoxin (reduced) - obsolete -> DCTP + Flavodoxin (oxidized) - obsolete + H2O | cytosol | - | (k141_3174_73 and k141_636_61) or (k141_483_15 and k141_636_61) | -
RNDR3: Ribonucleoside-diphosphate reductase (CDP) | CDP + Reduced thioredoxin -> DCDP + H2O + Oxidized thioredoxin | cytosol | 1.17.4.1 | k141_1841_42 or k141_2277_22 or k141_307_10 or k141_636_194 or k141_636_25 | -
DGUNC: Diguanylate cyclase | 2 GTP -> Cyclic diguanosine monophosphate + 2 Diphosphate | cytosol | - | k141_1500_7 or k141_1853_9 or k141_2742_18 or k141_478_13 | -
GTPH1: GTP diphosphohydrolase | GTP + 2 H2O -> GMP + 2 H+ + 2 Phosphate | cytosol | 3.6.1.5 | k141_973_1 | -
GTPHs: GTP amine hydrolysis (spontaneous) | GTP + H2O + H+ -> Ammonium + XTP | cytosol | - | none (spontaneous) | -
NTPP11: Nucleoside triphosphate pyrophosphorylase (xtp) | H2O + XTP -> H+ + Diphosphate + Xanthosine 5'-phosphate | cytosol | 3.6.1.-, 3.6.1.66 | k141_1063_5 or k141_477_3 | -
GUACYC: Guanylate cyclase | GTP -> 3',5'-Cyclic GMP + Diphosphate | cytosol | 4.6.1.1, 4.6.1.2 | k141_3174_66 | -
PDE4: 3',5'-cyclic-nucleotide phosphodiesterase | 3',5'-Cyclic GMP + H2O -> GMP + H+ | cytosol | 3.1.4.17, 3.1.4.35 | k141_1886_23 | -
LDGUNPD: Linear diguanylate phosphodiesterase | 5-Phosphoguanylyl(3->5)guanosine + H2O -> 2 GMP + H+ | cytosol | - | - | -
NDPK1: Nucleoside-diphosphate kinase (ATP:GDP) | ATP + GDP <-> ADP + GTP | cytosol | 2.7.4.6 | k141_3042_1 or k141_336_13 | -
NDPK2: Nucleoside-diphosphate kinase (ATP:UDP) | ATP + UDP <-> ADP + UTP | cytosol | 2.7.4.6 | k141_3042_1 or k141_336_13 | -
NTPP8: Nucleoside triphosphate pyrophosphorylase (utp) | H2O + UTP -> H+ + Diphosphate + UMP | cytosol | 3.6.1.8, 3.6.1.9 | k141_1063_5 or k141_2676_25 | -
RNTR4: Ribonucleoside triphosphate reductase  UTP | Reduced thioredoxin + UTP -> DUTP + H2O + Oxidized thioredoxin | cytosol | 1.17.4.2 | k141_2277_22 or k141_636_61 | -
RNTR4c: Ribonucleoside-triphosphate reductase (UTP) (flavodoxin) | Flavodoxin (reduced) - obsolete + UTP -> DUTP + Flavodoxin (oxidized) - obsolete + H2O | cytosol | - | (k141_3174_73 and k141_636_61) or (k141_483_15 and k141_636_61) | -
NNATr: Nicotinate-nucleotide adenylyltransferase | ATP + H+ + Nicotinate D-ribonucleotide <-> Deamino-NAD+ + Diphosphate | cytosol | 2.7.7.1, 2.7.7.18 | k141_636_72 | -
NTD10pp: 5'-nucleotidase (XMP) | H2O + Xanthosine 5'-phosphate -> Phosphate + Xanthosine | periplasm | 3.1.3.5 | k141_479_70 | -
NTD11pp: 5'-nucleotidase (IMP) | H2O + IMP -> Inosine + Phosphate | periplasm | 3.1.3.5, 3.1.3.99 | k141_479_70 | -
NTD12pp: 5'-nucleotidase (dIMP) (periplasm) | DIMP C10H12N4O7P + H2O -> Deoxyinosine + Phosphate | periplasm | - | k141_479_70 | -
NTD1pp: 5'-nucleotidase (dUMP) | DUMP + H2O -> Deoxyuridine + Phosphate | periplasm | 3.1.3.5, 3.1.3.89 | k141_479_70 | -
NTD2pp: 5'-nucleotidase (UMP) | H2O + UMP -> Phosphate + Uridine | periplasm | 3.1.3.5 | k141_479_70 | -
NTD3pp: 5'-nucleotidase (dCMP) | DCMP + H2O -> Deoxycytidine + Phosphate | periplasm | 3.1.3.5, 3.1.3.89 | k141_479_70 | -
NTD4: 5'-nucleotidase (CMP) | CMP + H2O -> Cytidine + Phosphate | cytosol | 3.1.3.5, 3.1.3.91 | k141_3097_26 or k141_973_6 | -
CYTDK1: ATP:cytidine 5'-phosphotransferase | ATP + Cytidine -> ADP + CMP + H+ | cytosol | 2.7.1.213, 2.7.1.48 | k141_3344_60 or k141_479_45 | -
CYTDK2: Cytidine kinase (GTP) | Cytidine + GTP -> CMP + GDP + H+ | cytosol | 2.7.1.213, 2.7.1.48 | k141_3344_60 or k141_479_45 | -
NTD4pp: 5'-nucleotidase (CMP) | CMP + H2O -> Cytidine + Phosphate | periplasm | 3.1.3.5, 3.1.3.91 | k141_479_70 | -
NTD5pp: 5'-nucleotidase (dTMP) | DTMP + H2O -> Phosphate + Thymidine | periplasm | 3.1.3.35, 3.1.3.5, 3.1.3.89 | k141_479_70 | -
NTD6pp: 5'-nucleotidase (dAMP) | DAMP + H2O -> Deoxyadenosine + Phosphate | periplasm | 3.1.3.5, 3.1.3.89 | k141_479_70 | -
NTD7: 5'-nucleotidase (AMP) | AMP + H2O -> Adenosine + Phosphate | cytosol | 3.1.3.5 | k141_3097_26 or k141_973_6 | -
ADA: Adenosine deaminase | Adenosine + H2O + H+ -> Inosine + Ammonium | cytosol | 3.5.4.4 | k141_2277_17 | -
ADNK1: Adenosine kinase | Adenosine + ATP -> ADP + AMP + H+ | cytosol | 2.7.1.20, 2.7.1.74 | k141_229_2 or k141_336_13 | -
NTD7pp: 5'-nucleotidase (AMP) | AMP + H2O -> Adenosine + Phosphate | periplasm | 3.1.3.5 | k141_479_70 | -
NTD8pp: 5'-nucleotidase (dGMP) | DGMP + H2O -> Deoxyguanosine + Phosphate | periplasm | 3.1.3.5, 3.1.3.89 | k141_479_70 | -
NTD9pp: 5'-nucleotidase (GMP) | GMP + H2O -> Guanosine + Phosphate | periplasm | 3.1.3.5 | k141_479_70 | -
NTP3: Nucleoside-triphosphatase (GTP) | GTP + H2O -> GDP + H+ + Phosphate | cytosol | 3.6.1.15, 3.6.1.5, 3.6.5.1, 3.6.5.2, 3.6.5.3, 3.6.5.4, 3.6.5.5, 3.6.5.6 | k141_1637_8 or k141_2277_6 or k141_229_15 or k141_3251_1 or k141_580_74 or k141_606_137 or (k141_1864_16 and k141_229_15 and k141_477_3 and k141_636_211) | -
NTPP2: Nucleoside triphosphate pyrophosphorylase (gtp) | GTP + H2O -> GMP + H+ + Diphosphate | cytosol | 3.6.1.-, 3.6.1.8, 3.6.1.9 | k141_1063_5 or k141_1749_137 | -
NTPP6: Nucleoside triphosphate pyrophosphorylase (atp) | ATP + H2O -> AMP + H+ + Diphosphate | cytosol | 3.6.1.8, 3.6.1.9 | k141_1063_5 | -
NTPTP2: Nucleoside triphosphate tripolyhydrolase | GTP + H2O -> Guanosine + Inorganic triphosphate | cytosol | - | k141_606_170 | -
PYK2: Pyruvate kinase(2) | H+ + Phosphoenolpyruvate + UDP -> Pyruvate + UTP | cytosol | 2.7.1.40 | k141_1749_94 | -
PYK3: Pyruvate kinase(3) | GDP + H+ + Phosphoenolpyruvate -> GTP + Pyruvate | cytosol | 2.7.1.40 | k141_1749_94 | -
RNDR1: Ribonucleoside-diphosphate reductase (ADP) | ADP + Reduced thioredoxin -> DADP + H2O + Oxidized thioredoxin | cytosol | 1.17.4.1 | k141_1841_42 or k141_2277_22 or k141_307_10 or k141_636_194 or k141_636_25 | -
DADK: Deoxyadenylate kinase | ATP + DAMP <-> ADP + DADP | cytosol | 2.7.4.11, 2.7.4.13, 2.7.4.3 | k141_336_13 | -
NDPK8: Nucleoside-diphosphate kinase (ATP:dADP) | ATP + DADP <-> ADP + DATP | cytosol | 2.7.4.6 | k141_3042_1 or k141_336_13 | -
DATPHs: DATP amine hydrolysis (spontaneous) | DATP + H2O + H+ -> DITP(4-) + Ammonium | cytosol | - | none (spontaneous) | -
NTP11: Nucleoside-triphosphatase (dITP) | DITP(4-) + H2O -> DIDP; 2'-deoxyinosine-5'-diphosphate(3-) + H+ + Phosphate | cytosol | - | k141_477_3 | -
NTPP10: Nucleoside triphosphate pyrophosphorylase (ditp) | DITP(4-) + H2O -> DIMP C10H12N4O7P + H+ + Diphosphate | cytosol | 3.6.1.-, 3.6.1.66 | k141_1063_5 or k141_477_3 | -
NTD12: 5'-nucleotidase (dIMP) | DIMP C10H12N4O7P + H2O -> Deoxyinosine + Phosphate | cytosol | - | - | -
NTPP5: Nucleoside triphosphate pyrophosphorylase (datp) | DATP + H2O -> DAMP + H+ + Diphosphate | cytosol | 3.6.1.19, 3.6.1.9 | k141_1063_5 | -
NTD6: 5'-nucleotidase (dAMP) | DAMP + H2O -> Deoxyadenosine + Phosphate | cytosol | 3.1.3.5, 3.1.3.89 | k141_3097_26 or k141_479_70 or k141_973_6 | -
DADA: Deoxyadenosine deaminase | Deoxyadenosine + H2O + H+ -> Deoxyinosine + Ammonium | cytosol | 3.5.4.4 | k141_2277_17 | -
RNDR2: Ribonucleoside-diphosphate reductase (GDP) | GDP + Reduced thioredoxin -> DGDP + H2O + Oxidized thioredoxin | cytosol | 1.17.4.1 | k141_1841_42 or k141_2277_22 or k141_307_10 or k141_636_194 or k141_636_25 | -
DGK1: Deoxyguanylate kinase (dGMP:ATP) | ATP + DGMP <-> ADP + DGDP | cytosol | 2.7.4.12, 2.7.4.13, 2.7.4.8 | k141_636_71 | -
NDPK5: Nucleoside-diphosphate kinase (ATP:dGDP) | ATP + DGDP <-> ADP + DGTP | cytosol | 2.7.4.6 | k141_3042_1 or k141_336_13 | -
NTPP1: Nucleoside triphosphate pyrophosphorylase (dgtp) | DGTP + H2O -> DGMP + H+ + Diphosphate | cytosol | 3.6.1.-, 3.6.1.19, 3.6.1.9 | k141_1063_5 or k141_1749_137 | -
NTD8: 5'-nucleotidase (dGMP) | DGMP + H2O -> Deoxyguanosine + Phosphate | cytosol | 3.1.3.5, 3.1.3.89 | k141_3097_26 or k141_973_6 | -
NTPTP1: Nucleoside triphosphate tripolyhydrolase | DGTP + H2O -> Deoxyguanosine + Inorganic triphosphate | cytosol | 3.1.5.1 | k141_606_170 | -
RNDR4: Ribonucleoside-diphosphate reductase (UDP) | Reduced thioredoxin + UDP -> DUDP + H2O + Oxidized thioredoxin | cytosol | 1.17.4.1 | k141_1841_42 or k141_2277_22 or k141_307_10 or k141_636_194 or k141_636_25 | -
RNTR1: Ribonucleoside triphosphate reductase  ATP | ATP + Reduced thioredoxin -> DATP + H2O + Oxidized thioredoxin | cytosol | 1.17.4.2 | k141_2277_22 or k141_636_61 | -
RNTR1c: Ribonucleoside-triphosphate reductase (ATP) (flavodoxin) | ATP + Flavodoxin (reduced) - obsolete -> DATP + Flavodoxin (oxidized) - obsolete + H2O | cytosol | - | (k141_3174_73 and k141_636_61) or (k141_483_15 and k141_636_61) | -
RNTR2: Ribonucleoside triphosphate reductase  GTP | GTP + Reduced thioredoxin -> DGTP + H2O + Oxidized thioredoxin | cytosol | 1.17.4.2 | k141_2277_22 or k141_636_61 | -
RNTR2c: Ribonucleoside-triphosphate reductase (GTP) (flavodoxin) | Flavodoxin (reduced) - obsolete + GTP -> DGTP + Flavodoxin (oxidized) - obsolete + H2O | cytosol | - | (k141_3174_73 and k141_636_61) or (k141_483_15 and k141_636_61) | -